Cardiolipin Biosynthesis CL(i-13:0/i-15:0/a-15:0/i-16:0) (SMP0057908, PW058833)

Organism: Homo sapiens
Category: Disease

Description:
Cardiolipin (CL) is an important component of the inner mitochondrial membrane where it constitutes about 20% of the total lipid composition. It is essential for the optimal function of numerous enzymes that are involved in mitochondrial energy metabolism. (Wikipedia) Cardiolipin biosynthesis occurs mainly in the mitochondria, but there also exists an alternative synthesis route for CDP-diacylglycerol that takes place in the endoplasmic reticulum. This second route may supplement this pathway. All membrane-localized enzymes are coloured dark green in the image. First, dihydroxyacetone phosphate (or glycerone phosphate) from glycolysis is used by the cytosolic enzyme glycerol-3-phosphate dehydrogenase [NAD(+)] to synthesize sn-glycerol 3-phosphate. Second, the mitochondrial outer membrane enzyme glycerol-3-phosphate acyltransferase esterifies an acyl-group to the sn-1 position of sn-glycerol 3-phosphate to form 1-acyl-sn-glycerol 3-phosphate (lysophosphatidic acid or LPA). Third, the enzyme 1-acyl-sn-glycerol-3-phosphate acyltransferase converts LPA into phosphatidic acid (PA or 1,2-diacyl-sn-glycerol 3-phosphate) by esterifying an acyl-group to the sn-2 position of the glycerol backbone. PA is then transferred to the inner mitochondrial membrane to continue cardiolipin synthesis. Fourth, magnesium-dependent phosphatidate cytidylyltransferase catalyzes the conversion of PA into CDP-diacylglycerol. Fifth, CDP-diacylglycerol--glycerol-3-phosphate 3-phosphatidyltransferase synthesizes phosphatidylglycerophosphate (PGP). Sixth, phosphatidylglycerophosphatase and protein-tyrosine phosphatase dephosphorylates PGP to form phosphatidylglycerol (PG). Last, cardiolipin synthase catalyzes the synthesis of cardiolipin by transferring a phosphatidyl group from a second CDP-diacylglycerol to PG. It requires a divalent metal cation cofactor. Newly synthesized cardiolipins undergo remodeling, a process carried out by the enzyme tafazzin. A mutated tafazzin gene disrupts this post-synthetic remodeling and causes Barth syndrome (BTHS), an X-linked human disease (PMID: 16973164). BTHS patients seem to lack acyl specificity and consequently, many potential cardiolipin species can exist (PMID: 16226238).

Steps:
1. NADH + Dihydroxyacetone phosphate + Hydrogen Ion => NAD + Glycerol 3-phosphate; catalysed by Glycerol-3-phosphate dehydrogenase [NAD(+)], cytoplasmic (GPD1)
2. Isotridecanoyl-CoA + Glycerol 3-phosphate => Coenzyme A + LPA(i-13:0/0:0); catalysed by Glycerol-3-phosphate acyltransferase 1, mitochondrial (GPAM)
3. LPA(i-13:0/0:0) + Isopentadecanoyl-CoA => Coenzyme A + PA(i-13:0/i-15:0); catalysed by 1-acyl-sn-glycerol-3-phosphate acyltransferase epsilon (AGPAT5)
4. PA(i-13:0/i-15:0) + Cytidine triphosphate => CDP-DG(i-13:0/i-15:0) + Pyrophosphate; catalysed by Phosphatidate cytidylyltransferase 2 (CDS2); EC 2.7.7.41
5. CDP-DG(i-13:0/i-15:0) + Glycerol 3-phosphate => Cytidine monophosphate + PGP(i-13:0/i-15:0); catalysed by CDP-diacylglycerol--glycerol-3-phosphate 3-phosphatidyltransferase, mitochondrial (PGS1); EC 2.7.8.5
6. Water + PGP(i-13:0/i-15:0) => PG(i-13:0/i-15:0) + Phosphate; catalysed by Phosphatidylglycerophosphatase and protein-tyrosine phosphatase 1 (PTPMT1)
7. PG(i-13:0/i-15:0) + CDP-DG(a-15:0/i-16:0) => Cytidine monophosphate + CL(i-13:0/i-15:0/a-15:0/i-16:0); catalysed by Cardiolipin synthase (CRLS1)

Linked pathways:
Glycolysis via Dihydroxyacetone phosphate

Proteins:
Phosphatidate cytidylyltransferase 2 (CDS2, O95674); Cardiolipin synthase (CRLS1, Q9UJA2); CDP-diacylglycerol--glycerol-3-phosphate 3-phosphatidyltransferase, mitochondrial (PGS1, Q32NB8); Glycerol-3-phosphate acyltransferase 1, mitochondrial (GPAM, Q9HCL2); Glycerol-3-phosphate dehydrogenase [NAD(+)], cytoplasmic (GPD1, P21695); Phosphatidylglycerophosphatase and protein-tyrosine phosphatase 1 (PTPMT1, Q8WUK0); 1-acyl-sn-glycerol-3-phosphate acyltransferase epsilon (AGPAT5, Q9NUQ2)

Metabolites:
CDP-DG(a-15:0/i-16:0); CDP-DG(i-13:0/i-15:0); CL(i-13:0/i-15:0/a-15:0/i-16:0); Coenzyme A; Cytidine monophosphate; Cytidine triphosphate; Dihydroxyacetone phosphate; Glycerol 3-phosphate; Hydrogen Ion; Isopentadecanoyl-CoA; Isotridecanoyl-CoA; LPA(i-13:0/0:0); NAD; NADH; PA(i-13:0/i-15:0); PG(i-13:0/i-15:0); PGP(i-13:0/i-15:0); Phosphate; Pyrophosphate; Water

References:
PMID 16678169, PMID 21173190, PMID 22409430, PMID 18238778, PMID 16460752, PMID 24549054, PMID 7772607, PMID 14702039, PMID 17974005